AGORA2 Salmonella enterica subsp enterica serovar Agona str 13 E 05: Purine catabolism
Organism: Salmonella enterica subsp enterica serovar Agona str 13 E 05
17 reactions and 23 genes.

- 5-amino-1-(5-phospho-D-ribosyl)imidazole-4-carboxylate + proton → 5-amino-1-(5-phospho-D-ribosyl)imidazole + Carbon dioxide in the cytosol. 5aizc decarboxylase (EC 4.1.1.21), encoded by (SA13_RS09650 and SA13_RS09655) or SA13_RS09650 or SA13_RS09655.
- 5-Hydroxyisourate + Water ⇌ 5-Hydroxy-2-oxo-4-ureido-2,5-dihydro-1H-imidazole-5-carboxylate + proton in the cytosol. 5-Hydroxyisourate amidohydrolase, encoded by WP_000459942.1 or SA13_RS23075 or WP_000126601.1.
- Adenosine + Water + proton → Inosine + Ammonium in the cytosol. Adenosine Deaminase (EC 3.5.4.4), encoded by SA13_RS12800 or WP_000565565.1.
- Inosine + hydrogenphosphate ⇌ Hypoxanthine + alpha-D-Ribose 1-phosphate in the cytosol. Purine-Nucleoside Phosphorylase (Inosine) (EC 2.4.2.1, 2.4.2.15), encoded by SA13_RS18260 or SA13_RS15690 or (WP_000224864.1 or WP_001119748.1).
- Deoxyinosine + hydrogenphosphate ⇌ 2-Deoxy-D-ribose 1-phosphate + Hypoxanthine in the cytosol. Purine-Nucleoside Phosphorylase (Deoxyinosine) (EC 2.4.2.1, 2.4.2.4), encoded by SA13_RS18260 or SA13_RS15690 or (WP_000224864.1 or WP_001119748.1).
- 2-deoxyadenosine + hydrogenphosphate ⇌ 2-Deoxy-D-ribose 1-phosphate + Adenine in the cytosol. Purine-Nucleoside Phosphorylase (Deoxyadenosine) (EC 2.4.2.1), encoded by SA13_RS18260 or SA13_RS15690 or (WP_000224864.1 or WP_001119748.1).
- Deoxyguanosine + hydrogenphosphate ⇌ 2-Deoxy-D-ribose 1-phosphate + Guanine in the cytosol. Purine-Nucleoside Phosphorylase (Deoxyguanosine) (EC 2.4.2.1, 2.4.2.4), encoded by SA13_RS18260 or SA13_RS15690 or (WP_000224864.1 or WP_001119748.1).
- Guanine + Water + proton → Ammonium + Xanthine in the cytosol. Guanine Deaminase (EC 3.5.4.3), encoded by SA13_RS12800 or WP_000565565.1.
- Diphosphate + Xanthosine 5-phosphate ⇌ 5-Phospho-alpha-D-ribose 1-diphosphate + Xanthine in the cytosol. Xanthine phosphoribosyltransferase, reversible (EC 2.4.2.22, 2.4.2.8), encoded by SA13_RS26815 or SA13_RS21565 or WP_001292018.1.
- Guanosine + hydrogenphosphate ⇌ Guanine + alpha-D-Ribose 1-phosphate in the cytosol. Purine-Nucleoside Phosphorylase (Guanosine) (EC 2.4.2.1, 2.4.2.15), encoded by SA13_RS18260 or SA13_RS15690 or (WP_000224864.1 or WP_001119748.1).
- Nebularine + hydrogenphosphate ⇌ Purine + alpha-D-Ribose 1-phosphate in the cytosol. Purine nucleoside:orthophosphate ribosyltransferase, encoded by WP_001119748.1 or WP_000224864.1.
- Adenosine + Water → Adenine + D-ribose in the cytosol. adenosine hydrolase (EC 3.2.2.8), encoded by SA13_RS17870.
- Allantoin + Water → allantoate + proton in the cytosol. allantoinase (EC 3.5.2.5), encoded by SA13_RS09600.
- allantoate + Water ⇌ (-)-Ureidoglycolate + Urea in the cytosol. Allantoate amidinohydrolase (EC 3.5.3.4), encoded by WP_000195681.1.
- Nicotinamide adenine dinucleotide + (-)-Ureidoglycolate → proton + Nicotinamide adenine dinucleotide - reduced + Oxalureate in the cytosol. ureidoglycolate dehydrogenase (EC 1.1.1.154), encoded by (SA13_RS09625 or WP_000703929.1 or WP_000104231.1) or (WP_000703929.1 or SA13_RS09625 or WP_000104231.1).
- Nicotinamide adenine dinucleotide phosphate + (-)-Ureidoglycolate ⇌ proton + Nicotinamide adenine dinucleotide phosphate - reduced + Oxalureate in the cytosol. (S)-urdglyc[c]:nad[c]P+ oxidoreductase (EC 1.1.1.154), encoded by (WP_000703929.1 or SA13_RS09625 or WP_000104231.1) or (SA13_RS09625 or WP_000703929.1 or WP_000104231.1).
- Water + IMP → Inosine + hydrogenphosphate in the cytosol. 5-Nucleotidase (IMP) (EC 3.1.3.5, 3.1.3.99), encoded by SA13_RS25755 or SA13_RS09460 or SA13_RS17955.

Genes: SA13_RS09650, SA13_RS09655, WP_000459942.1, SA13_RS23075, WP_000126601.1, SA13_RS12800, WP_000565565.1, SA13_RS17870, WP_000195681.1, SA13_RS09600, SA13_RS25755, SA13_RS09460, SA13_RS17955, WP_001119748.1, WP_000224864.1, SA13_RS18260, SA13_RS15690, SA13_RS09625, WP_000703929.1, WP_000104231.1, SA13_RS26815, SA13_RS21565, WP_001292018.1